One subsystem of filtered-Reactions.tbl (DriesClose/Validation-PaRMMoSaHN), a genome-scale metabolic model of an organism or community that the file does not name: 9 reactions and 4 genes.

1. sn-Glycero-3-phosphocholine glycerophosphohydrolase, EC 3.1.4.2
   H2O + Glycerophosphocholine => H+ + Glycerol-3-phosphate + Choline  (cytosol)
   Genes: EABAIN_00250 or EABAIN_09335 or EABAIN_12800

2. 1-(sn-glycero-3-phospho)-1D-myo-inositol glycerophosphohydrolase, EC 3.1.4.46
   H2O + sn-glycero-3-Phospho-1-inositol => H+ + Glycerol-3-phosphate + L-Inositol  (cytosol)
   Genes: EABAIN_00250

3. sn-Glycero-3-phosphoethanolamine glycerophosphohydrolase, EC 3.1.4.2
   H2O + Glycerophosphoethanolamine => H+ + Glycerol-3-phosphate + Aminoethanol  (cytosol)
   Genes: EABAIN_00250 or EABAIN_09335 or EABAIN_12800

4. CDP-choline:1,2-diacyl-sn-glycerol cholinephosphotransferase, EC 2.7.8.2, 2.7.8.16
   CDPcholine + 1,2-Diacyl-sn-glycerol => H+ + CMP + Lecithin  (cytosol)
   Genes: EABAIN_09780

5. CDP-choline:1-alkyl-2-acetylglycerol cholinephosphotransferase, EC 2.7.8.2, 2.7.8.16
   CDPcholine + 1-Alkyl-2-acetyl-sn-glycerol <=> H+ + CMP + 2-Acetyl-1-alkyl-sn-glycero-3-phosphocholine  (cytosol)
   Genes: EABAIN_09780

6. CMP-N-trimethyl-2-aminoethylphosphonate:1,2-diacylglycerol cholinephosphotransferase, EC 2.7.8.2, 2.7.8.16
   1,2-Diacyl-sn-glycerol + CMP-2-trimethylaminoethylphosphonate <=> H+ + CMP + Diacylglyceryl-2-trimethylaminoethylphosphonate  (cytosol)
   Genes: EABAIN_09780

7. rxn07266, EC 2.7.8.2, 2.7.8.16
   CDPcholine + 1-Alkyl-2-acylglycerol <=> H+ + CMP + 1-Radyl-2-acyl-sn-glycero-3-phosphocholine  (cytosol)
   Genes: EABAIN_09780

8. Glycerophosphodiester phosphodiesterase (Glycerophosphoserine), EC 3.1.4.46
   H2O + Glycerophosphoserine => H+ + L-Serine + Glycerol-3-phosphate  (cytosol)
   Genes: EABAIN_00250

9. Glycerophosphodiester phosphodiesterase (Glycerophosphoglycerol), EC 3.1.4.46
   H2O + Glycerophosphoglycerol => H+ + Glycerol-3-phosphate + Glycerol  (cytosol)
   Genes: EABAIN_00250

Subsystem: anandamide biosynthesis I